One subsystem of KBase model GCF_000018325.1, a genome-scale metabolic model of Alkaliphilus oremlandii OhILAs: 10 reactions and 5 genes.
The model file names no subsystems; reactions are grouped by the subsystem or pathway that their identifiers have in BiGG, VMH, KEGG or MetaCyc, so a group may be only a fragment of its pathway.

1. L-Isoleucine:2-oxoglutarate aminotransferase, EC 2.6.1.42
   2-Oxoglutarate + L-Isoleucine <=> L-Glutamate + 3MOP  (cytosol)
   Genes: CLOS_RS13185 and CLOS_RS02120
   KEGG R02199

2. L-Valine:2-oxoglutarate aminotransferase, EC 2.6.1.42, 2.6.1.6
   2-Oxoglutarate + L-Valine <=> L-Glutamate + 3-Methyl-2-oxobutanoate  (cytosol)
   Genes: CLOS_RS13185 and CLOS_RS02120
   KEGG R01214

3. L-Leucine:2-oxoglutarate aminotransferase, EC 2.6.1.42, 2.6.1.6, 2.6.1.67
   2-Oxoglutarate + L-Leucine <=> L-Glutamate + 4MOP  (cytosol)
   Genes: CLOS_RS13185 and CLOS_RS02120
   KEGG R01090

4. Methylmalonyl-CoA epimerase, EC 5.1.99.1
   L-methylmalonyl-CoA <=> D-methylmalonyl-CoA  (cytosol)
   Genes: CLOS_RS02275
   KEGG R02765

5. (R)-Methylmalonyl-CoA CoA-carbonylmutase, EC 5.4.99.2
   L-methylmalonyl-CoA <=> Succinyl-CoA  (cytosol)
   Genes: CLOS_RS02260
   KEGG R00833

6. acetyl-CoA:propanoyl-CoA 2-C-acetyltransferase, EC 2.3.1.16, 2.3.1.9
   Acetyl-CoA + Propionyl-CoA <=> CoA + 2-Methylacetoacetyl-CoA  (cytosol)
   Genes: CLOS_RS12950
   KEGG R00927

7. (2S,3S)-3-hydroxy-2-methylbutanoyl-CoA:NAD+ oxidoreductase, EC 1.1.1.178, 1.1.1.35
   NADH + H+ + 2-Methylacetoacetyl-CoA => NAD + 2-methyl-3-hydroxy-butyryl-CoA  (cytosol)
   KEGG R04203

8. (2S,3S)-3-Hydroxy-2-methylbutanoyl-CoA hydro-liase, EC 4.2.1.17
   2-methyl-3-hydroxy-butyryl-CoA => H2O + Tiglyl-CoA  (cytosol)
   KEGG R04204

9. (S)-3-Hydroxy-3-methylglutaryl-CoA hydro-lyase (trans-3-methylglutaconyl-CoA-forming), EC 4.2.1.18
   HMG-CoA => H2O + 3-Methylglutaconyl-CoA  (cytosol)
   KEGG R02085

10. 3-Methylcrotonoyl-CoA:carbon-dioxide ligase (ADP-forming), EC 6.4.1.4
   ADP + Phosphate + H+ + 3-Methylglutaconyl-CoA => ATP + H2CO3 + Dimethylacryloyl-CoA  (cytosol)
   KEGG R04138

Genes: CLOS_RS13185, CLOS_RS02120, CLOS_RS02275, CLOS_RS02260, CLOS_RS12950

Subsystem: Valine, leucine and isoleucine degradation